Isolated in Homo sapiens (part 2 of 2)
Subsystem of ecModel_batch (SysBioChalmers/EnzymeConstrained_humanModels), a genome-scale metabolic model of Homo sapiens. It holds 386 reactions and 377 genes.

reaction | equation | compartment | EC | gene rule | PMID
(No94) | pmet_HMR_9577 [cytosol] + 0.0010684 prot_P41279 [extracellular] -> ADP [cytosol] + phosphoprotein [cytosol] | several | - | MAP3K8 | -
(No95) | pmet_HMR_9577 [cytosol] + 1.7361 prot_P23443 [extracellular] -> ADP [cytosol] + phosphoprotein [cytosol] | several | - | RPS6KB1 | -
(No96) | pmet_HMR_9577 [cytosol] + 2.1368e-06 prot_P10644 [extracellular] -> ADP [cytosol] + phosphoprotein [cytosol] | several | - | PRKAR1A | -
(No97) | pmet_HMR_9577 [cytosol] + 1.7361 prot_Q9H422 [extracellular] -> ADP [cytosol] + phosphoprotein [cytosol] | several | - | HIPK3 | -
(No98) | pmet_HMR_9577 [cytosol] + 2.8058e-05 prot_Q96RR4 [extracellular] -> ADP [cytosol] + phosphoprotein [cytosol] | several | - | CAMKK2 | -
(No99) | pmet_HMR_9577 [cytosol] + 0.00028345 prot_Q16539 [extracellular] -> ADP [cytosol] + phosphoprotein [cytosol] | several | - | MAPK14 | -
(No100) | pmet_HMR_9577 [cytosol] + 1.7361 prot_Q15208 [extracellular] -> ADP [cytosol] + phosphoprotein [cytosol] | several | - | STK38 | -
(No101) | pmet_HMR_9577 [cytosol] + 1.7361 prot_Q9UPZ9 [extracellular] -> ADP [cytosol] + phosphoprotein [cytosol] | several | - | CILK1 | -
(No102) | pmet_HMR_9577 [cytosol] + 1.7361 prot_Q13523 [extracellular] -> ADP [cytosol] + phosphoprotein [cytosol] | several | - | PRP4K | -
(No103) | 5.291e-05 prot_P33981 [extracellular] + pmet_HMR_9577 [cytosol] -> ADP [cytosol] + phosphoprotein [cytosol] | several | - | TTK | -
(No104) | pmet_HMR_9577 [cytosol] + 2.1368e-06 prot_Q9Y5P4 [extracellular] -> ADP [cytosol] + phosphoprotein [cytosol] | several | - | CERT1 | -
(No105) | 5.291e-05 prot_Q9HAZ1 [extracellular] + pmet_HMR_9577 [cytosol] -> ADP [cytosol] + phosphoprotein [cytosol] | several | - | CLK4 | -
(No106) | pmet_HMR_9577 [cytosol] + 1.7361 prot_P48729 [extracellular] -> ADP [cytosol] + phosphoprotein [cytosol] | several | - | CSNK1A1 | -
(No107) | pmet_HMR_9577 [cytosol] + 2.1368e-06 prot_P13861 [extracellular] -> ADP [cytosol] + phosphoprotein [cytosol] | several | - | PRKAR2A | -
(No108) | pmet_HMR_9577 [cytosol] + 1.7361 prot_Q8NG66 [extracellular] -> ADP [cytosol] + phosphoprotein [cytosol] | several | - | NEK11 | -
(No109) | pmet_HMR_9577 [cytosol] + 1.7361 prot_Q16644 [extracellular] -> ADP [cytosol] + phosphoprotein [cytosol] | several | - | MAPKAPK3 | -
(No110) | pmet_HMR_9577 [cytosol] + 2.8058e-05 prot_Q13705 [extracellular] -> ADP [cytosol] + phosphoprotein [cytosol] | several | - | ACVR2B | -
(No111) | pmet_HMR_9577 [cytosol] + 1.7361 prot_P51957 [extracellular] -> ADP [cytosol] + phosphoprotein [cytosol] | several | - | NEK4 | -
(No112) | pmet_HMR_9577 [cytosol] + 2.8058e-05 prot_Q04771 [extracellular] -> ADP [cytosol] + phosphoprotein [cytosol] | several | - | ACVR1 | -
(No113) | pmet_HMR_9577 [cytosol] + 5.0505e-06 prot_O75716 [extracellular] -> ADP [cytosol] + phosphoprotein [cytosol] | several | - | STK16 | -
(No114) | pmet_HMR_9577 [cytosol] + 1.7361 prot_Q96RG2 [extracellular] -> ADP [cytosol] + phosphoprotein [cytosol] | several | - | PASK | -
(No115) | pmet_HMR_9577 [cytosol] + 1.7361 prot_O00506 [extracellular] -> ADP [cytosol] + phosphoprotein [cytosol] | several | - | STK25 | -
(No116) | pmet_HMR_9577 [cytosol] + 2.8058e-05 prot_O94806 [extracellular] -> ADP [cytosol] + phosphoprotein [cytosol] | several | - | PRKD3 | -
(No117) | pmet_HMR_9577 [cytosol] + 1.7361 prot_Q2M2I8 [extracellular] -> ADP [cytosol] + phosphoprotein [cytosol] | several | - | AAK1 | -
(No118) | pmet_HMR_9577 [cytosol] + 1.7361 prot_Q9Y243 [extracellular] -> ADP [cytosol] + phosphoprotein [cytosol] | several | - | AKT3 | -
(No119) | pmet_HMR_9577 [cytosol] + 1.7361 prot_P51955 [extracellular] -> ADP [cytosol] + phosphoprotein [cytosol] | several | - | NEK2 | -
(No120) | pmet_HMR_9577 [cytosol] + 1.7361 prot_Q15418 [extracellular] -> ADP [cytosol] + phosphoprotein [cytosol] | several | - | RPS6KA1 | -
(No121) | pmet_HMR_9577 [cytosol] + 1.7361 prot_Q15831 [extracellular] -> ADP [cytosol] + phosphoprotein [cytosol] | several | - | STK11 | -
(No122) | pmet_HMR_9577 [cytosol] + 1.7361 prot_O00141 [extracellular] -> ADP [cytosol] + phosphoprotein [cytosol] | several | - | SGK1 | -
(No123) | pmet_HMR_9577 [cytosol] + 1.7361 prot_Q9HC98 [extracellular] -> ADP [cytosol] + phosphoprotein [cytosol] | several | - | NEK6 | -
(No124) | pmet_HMR_9577 [cytosol] + 1.7361 prot_Q8TD19 [extracellular] -> ADP [cytosol] + phosphoprotein [cytosol] | several | - | NEK9 | -
(No125) | pmet_HMR_9577 [cytosol] + 1.7361 prot_Q96GX5 [extracellular] -> ADP [cytosol] + phosphoprotein [cytosol] | several | - | MASTL | -
(No126) | pmet_HMR_9577 [cytosol] + 2.8058e-05 prot_P27037 [extracellular] -> ADP [cytosol] + phosphoprotein [cytosol] | several | - | ACVR2A | -
(No127) | pmet_HMR_9577 [cytosol] + 1.7361 prot_O14578 [extracellular] -> ADP [cytosol] + phosphoprotein [cytosol] | several | - | CIT | -
(No128) | pmet_HMR_9577 [cytosol] + 2.8058e-05 prot_Q16512 [extracellular] -> ADP [cytosol] + phosphoprotein [cytosol] | several | - | PKN1 | -
(No129) | pmet_HMR_9577 [cytosol] + 0.00099206 prot_P24941 [extracellular] -> ADP [cytosol] + phosphoprotein [cytosol] | several | - | CDK2 | -
(No130) | pmet_HMR_9577 [cytosol] + 1.7361 prot_Q9BRS2 [extracellular] -> ADP [cytosol] + phosphoprotein [cytosol] | several | - | RIOK1 | -
(No131) | pmet_HMR_9577 [cytosol] + 2.1368e-06 prot_P35269 [extracellular] -> ADP [cytosol] + phosphoprotein [cytosol] | several | - | GTF2F1 | -
(No132) | pmet_HMR_9577 [cytosol] + 1.7361 prot_Q8TDR2 [extracellular] -> ADP [cytosol] + phosphoprotein [cytosol] | several | - | STK35 | -
(No133) | pmet_HMR_9577 [cytosol] + 1.7361 prot_Q96J92 [extracellular] -> ADP [cytosol] + phosphoprotein [cytosol] | several | - | WNK4 | -
(No134) | 0.003268 prot_P36507 [extracellular] + pmet_HMR_9577 [cytosol] -> ADP [cytosol] + phosphoprotein [cytosol] | several | - | MAP2K2 | -
(No135) | 5.291e-05 prot_Q92630 [extracellular] + pmet_HMR_9577 [cytosol] -> ADP [cytosol] + phosphoprotein [cytosol] | several | - | DYRK2 | -
(No136) | pmet_HMR_9577 [cytosol] + 1.7361 prot_Q99640 [extracellular] -> ADP [cytosol] + phosphoprotein [cytosol] | several | - | PKMYT1 | -
(No137) | pmet_HMR_9577 [cytosol] + 1.7361 prot_Q9P2K8 [extracellular] -> ADP [cytosol] + phosphoprotein [cytosol] | several | - | EIF2AK4 | -
(No138) | pmet_HMR_9577 [cytosol] + 2.1368e-06 prot_P14314 [extracellular] -> ADP [cytosol] + phosphoprotein [cytosol] | several | - | PRKCSH | -
(No139) | pmet_HMR_9577 [cytosol] + 1.7361 prot_Q9BYT3 [extracellular] -> ADP [cytosol] + phosphoprotein [cytosol] | several | - | STK33 | -
(No140) | pmet_HMR_9577 [cytosol] + 1.7361 prot_O96013 [extracellular] -> ADP [cytosol] + phosphoprotein [cytosol] | several | - | PAK4 | -
(No141) | pmet_HMR_9577 [cytosol] + 0.0010684 prot_Q02779 [extracellular] -> ADP [cytosol] + phosphoprotein [cytosol] | several | - | MAP3K10 | -
(No142) | pmet_HMR_9577 [cytosol] + 1.7361 prot_O95835 [extracellular] -> ADP [cytosol] + phosphoprotein [cytosol] | several | - | LATS1 | -
(No143) | pmet_HMR_9577 [cytosol] + 2.1368e-06 prot_O43741 [extracellular] -> ADP [cytosol] + phosphoprotein [cytosol] | several | - | PRKAB2 | -
(No144) | pmet_HMR_9577 [cytosol] + 1.7361 prot_Q13131 [extracellular] -> ADP [cytosol] + phosphoprotein [cytosol] | several | - | PRKAA1 | -
(No145) | pmet_HMR_9577 [cytosol] + 5.291e-05 prot_Q6XUX3 [extracellular] -> ADP [cytosol] + phosphoprotein [cytosol] | several | - | DSTYK | -
(No146) | pmet_HMR_9577 [cytosol] + 1.7361 prot_P78368 [extracellular] -> ADP [cytosol] + phosphoprotein [cytosol] | several | - | CSNK1G2 | -
(No147) | pmet_HMR_9577 [cytosol] + 0.00099206 prot_P50613 [extracellular] -> ADP [cytosol] + phosphoprotein [cytosol] | several | - | CDK7 | -
(No148) | pmet_HMR_9577 [cytosol] + 2.1368e-06 prot_O43187 [extracellular] -> ADP [cytosol] + phosphoprotein [cytosol] | several | - | IRAK2 | -
(No149) | pmet_HMR_9577 [cytosol] + 2.8058e-05 prot_Q14012 [extracellular] -> ADP [cytosol] + phosphoprotein [cytosol] | several | - | CAMK1 | -
(No150) | pmet_HMR_9577 [cytosol] + 1.7361 prot_O75116 [extracellular] -> ADP [cytosol] + phosphoprotein [cytosol] | several | - | ROCK2 | -
(No151) | pmet_HMR_9577 [cytosol] + 1.7361 prot_Q9P289 [extracellular] -> ADP [cytosol] + phosphoprotein [cytosol] | several | - | STK26 | -
(No152) | pmet_HMR_9577 [cytosol] + 1.7361 prot_Q9H2K8 [extracellular] -> ADP [cytosol] + phosphoprotein [cytosol] | several | - | TAOK3 | -
(No153) | pmet_HMR_9577 [cytosol] + 1.7361 prot_P78362 [extracellular] -> ADP [cytosol] + phosphoprotein [cytosol] | several | - | SRPK2 | -
(No154) | pmet_HMR_9577 [cytosol] + 0.0010684 prot_O43318 [extracellular] -> ADP [cytosol] + phosphoprotein [cytosol] | several | - | MAP3K7 | -
(No155) | pmet_HMR_9577 [cytosol] + 0.00099206 prot_P11802 [extracellular] -> ADP [cytosol] + phosphoprotein [cytosol] | several | - | CDK4 | -
(No156) | pmet_HMR_9577 [cytosol] + 2.8058e-05 prot_P36896 [extracellular] -> ADP [cytosol] + phosphoprotein [cytosol] | several | - | ACVR1B | -
(No157) | pmet_HMR_9577 [cytosol] + 1.7361 prot_P51956 [extracellular] -> ADP [cytosol] + phosphoprotein [cytosol] | several | - | NEK3 | -
(No158) | pmet_HMR_9577 [cytosol] + 1.7361 prot_Q96S38 [extracellular] -> ADP [cytosol] + phosphoprotein [cytosol] | several | - | RPS6KC1 | -
(No159) | pmet_HMR_9577 [cytosol] + 0.00099206 prot_P50750 [extracellular] -> ADP [cytosol] + phosphoprotein [cytosol] | several | - | CDK9 | -
(No160) | pmet_HMR_9577 [cytosol] + 2.1368e-06 prot_O43172 [extracellular] -> ADP [cytosol] + phosphoprotein [cytosol] | several | - | PRPF4 | -
(No161) | pmet_HMR_9577 [cytosol] + 1.7361 prot_P11309 [extracellular] -> ADP [cytosol] + phosphoprotein [cytosol] | several | - | PIM1 | -
(No162) | pmet_HMR_9577 [cytosol] + 1.7361 prot_Q13546 [extracellular] -> ADP [cytosol] + phosphoprotein [cytosol] | several | - | RIPK1 | -
(No163) | pmet_HMR_9577 [cytosol] + 1.7361 prot_Q96PY6 [extracellular] -> ADP [cytosol] + phosphoprotein [cytosol] | several | - | NEK1 | -
(No164) | 0.003268 prot_Q13163 [extracellular] + pmet_HMR_9577 [cytosol] -> ADP [cytosol] + phosphoprotein [cytosol] | several | - | MAP2K5 | -
(No165) | pmet_HMR_9577 [cytosol] + 1.7361 prot_Q9NQU5 [extracellular] -> ADP [cytosol] + phosphoprotein [cytosol] | several | - | ENSG00000137843 | -
(No166) | pmet_HMR_9577 [cytosol] + 0.00099206 prot_Q96Q40 [extracellular] -> ADP [cytosol] + phosphoprotein [cytosol] | several | - | CDK15 | -
(No167) | pmet_HMR_9577 [cytosol] + 1.7361 prot_Q9NSY1 [extracellular] -> ADP [cytosol] + phosphoprotein [cytosol] | several | - | BMP2K | -
(No168) | pmet_HMR_9577 [cytosol] + 0.0010684 prot_Q12852 [extracellular] -> ADP [cytosol] + phosphoprotein [cytosol] | several | - | MAP3K12 | -
(No169) | pmet_HMR_9577 [cytosol] + 1.7361 prot_Q6SA08 [extracellular] -> ADP [cytosol] + phosphoprotein [cytosol] | several | - | TSSK4 | -
(No170) | pmet_HMR_9577 [cytosol] + 1.7361 prot_Q6PHR2 [extracellular] -> ADP [cytosol] + phosphoprotein [cytosol] | several | - | ULK3 | -
(No171) | pmet_HMR_9577 [cytosol] + 1.7361 prot_O15530 [extracellular] -> ADP [cytosol] + phosphoprotein [cytosol] | several | - | PDPK1 | -
(No172) | pmet_HMR_9577 [cytosol] + 1.7361 prot_Q8N4C8 [extracellular] -> ADP [cytosol] + phosphoprotein [cytosol] | several | - | MINK1 | -
(No173) | pmet_HMR_9577 [cytosol] + 1.7361 prot_P48730 [extracellular] -> ADP [cytosol] + phosphoprotein [cytosol] | several | - | CSNK1D | -
(No174) | pmet_HMR_9577 [cytosol] + 1.7361 prot_P31749 [extracellular] -> ADP [cytosol] + phosphoprotein [cytosol] | several | - | AKT1 | -
(No175) | pmet_HMR_9577 [cytosol] + 0.020042 prot_O00444 [extracellular] -> ADP [cytosol] + phosphoprotein [cytosol] | several | - | PLK4 | -
(No176) | pmet_HMR_9577 [cytosol] + 0.0010684 prot_O95382 [extracellular] -> ADP [cytosol] + phosphoprotein [cytosol] | several | - | MAP3K6 | -
(No177) | pmet_HMR_9577 [cytosol] + 1.4172e-05 prot_P22694 [extracellular] -> ADP [cytosol] + phosphoprotein [cytosol] | several | - | PRKACB | -
(No178) | 5.291e-05 prot_O43781 [extracellular] + pmet_HMR_9577 [cytosol] -> ADP [cytosol] + phosphoprotein [cytosol] | several | - | DYRK3 | -
(No179) | pmet_HMR_9577 [cytosol] + 0.0010684 prot_Q5TCX8 [extracellular] -> ADP [cytosol] + phosphoprotein [cytosol] | several | - | MAP3K21 | -
(No180) | pmet_HMR_9577 [cytosol] + 1.7361 prot_Q5VT25 [extracellular] -> ADP [cytosol] + phosphoprotein [cytosol] | several | - | CDC42BPA | -
(No181) | pmet_HMR_9577 [cytosol] + 2.8058e-05 prot_Q13557 [extracellular] -> ADP [cytosol] + phosphoprotein [cytosol] | several | - | CAMK2D | -
(No182) | pmet_HMR_9577 [cytosol] + 0.020042 prot_Q9NYY3 [extracellular] -> ADP [cytosol] + phosphoprotein [cytosol] | several | - | PLK2 | -
(No183) | pmet_HMR_9577 [cytosol] + 1.7361 prot_Q86UE8 [extracellular] -> ADP [cytosol] + phosphoprotein [cytosol] | several | - | TLK2 | -
(No184) | pmet_HMR_9577 [cytosol] + 1.7361 prot_O14936 [extracellular] -> ADP [cytosol] + phosphoprotein [cytosol] | several | - | CASK | -
(No185) | pmet_HMR_9577 [cytosol] + 1.7361 prot_P21675 [extracellular] -> ADP [cytosol] + phosphoprotein [cytosol] | several | - | TAF1 | -
(No186) | pmet_HMR_9577 [cytosol] + 2.8058e-05 prot_Q13555 [extracellular] -> ADP [cytosol] + phosphoprotein [cytosol] | several | - | CAMK2G | -
(No187) | pmet_HMR_9577 [cytosol] + 1.7361 prot_Q13153 [extracellular] -> ADP [cytosol] + phosphoprotein [cytosol] | several | - | PAK1 | -
(No188) | pmet_HMR_9577 [cytosol] + 1.7361 prot_Q13315 [extracellular] -> ADP [cytosol] + phosphoprotein [cytosol] | several | - | ATM | -
(No189) | pmet_HMR_9577 [cytosol] + 1.7361 prot_O14757 [extracellular] -> ADP [cytosol] + phosphoprotein [cytosol] | several | - | CHEK1 | -
(No190) | pmet_HMR_9577 [cytosol] + 1.7361 prot_Q9UL54 [extracellular] -> ADP [cytosol] + phosphoprotein [cytosol] | several | - | TAOK2 | -
(No191) | pmet_HMR_9577 [cytosol] + 1.7361 prot_Q9NRM7 [extracellular] -> ADP [cytosol] + phosphoprotein [cytosol] | several | - | LATS2 | -
(No192) | pmet_HMR_9577 [cytosol] + 1.7361 prot_Q9Y6M4 [extracellular] -> ADP [cytosol] + phosphoprotein [cytosol] | several | - | CSNK1G3 | -
(No193) | pmet_HMR_9577 [cytosol] + 1.7361 prot_Q8TDX7 [extracellular] -> ADP [cytosol] + phosphoprotein [cytosol] | several | - | NEK7 | -
(No194) | pmet_HMR_9577 [cytosol] + 1.7361 prot_Q8TAS1 [extracellular] -> ADP [cytosol] + phosphoprotein [cytosol] | several | - | UHMK1 | -
(No195) | pmet_HMR_9577 [cytosol] + 2.8058e-05 prot_Q16566 [extracellular] -> ADP [cytosol] + phosphoprotein [cytosol] | several | - | CAMK4 | -
(No196) | pmet_HMR_9577 [cytosol] + 2.8058e-05 prot_P17252 [extracellular] -> ADP [cytosol] + phosphoprotein [cytosol] | several | - | PRKCA | -
(No197) | pmet_HMR_9577 [cytosol] + 1.7361 prot_Q38SD2 [extracellular] -> ADP [cytosol] + phosphoprotein [cytosol] | several | - | LRRK1 | -
(No198) | pmet_HMR_9577 [cytosol] + 1.7361 prot_Q9UKE5 [extracellular] -> ADP [cytosol] + phosphoprotein [cytosol] | several | - | TNIK | -
(No199) | pmet_HMR_9577 [cytosol] + 0.00099206 prot_Q8IZL9 [extracellular] -> ADP [cytosol] + phosphoprotein [cytosol] | several | - | CDK20 | -
(No200) | pmet_HMR_9577 [cytosol] + 0.00028345 prot_O15264 [extracellular] -> ADP [cytosol] + phosphoprotein [cytosol] | several | - | MAPK13 | -
(No201) | pmet_HMR_9577 [cytosol] + 1.7361 prot_O60566 [extracellular] -> ADP [cytosol] + phosphoprotein [cytosol] | several | - | BUB1B | -
(No202) | pmet_HMR_9577 [cytosol] + 1.7361 prot_Q96Q15 [extracellular] -> ADP [cytosol] + phosphoprotein [cytosol] | several | - | SMG1 | -
(No203) | 5.291e-05 prot_Q13627 [extracellular] + pmet_HMR_9577 [cytosol] -> ADP [cytosol] + phosphoprotein [cytosol] | several | - | DYRK1A | -
(No204) | pmet_HMR_9577 [cytosol] + 1.7361 prot_Q9BXM7 [extracellular] -> ADP [cytosol] + phosphoprotein [cytosol] | several | - | PINK1 | -
(No205) | pmet_HMR_9577 [cytosol] + 1.7361 prot_P11801 [extracellular] -> ADP [cytosol] + phosphoprotein [cytosol] | several | - | PSKH1 | -
(No206) | pmet_HMR_9577 [cytosol] + 2.8058e-05 prot_Q6P5Z2 [extracellular] -> ADP [cytosol] + phosphoprotein [cytosol] | several | - | PKN3 | -
(No207) | pmet_HMR_9577 [cytosol] + 1.7361 prot_Q8TDC3 [extracellular] -> ADP [cytosol] + phosphoprotein [cytosol] | several | - | BRSK1 | -
(No208) | pmet_HMR_9577 [cytosol] + 1.7361 prot_Q7L7X3 [extracellular] -> ADP [cytosol] + phosphoprotein [cytosol] | several | - | TAOK1 | -
(No209) | pmet_HMR_9577 [cytosol] + 1.7361 prot_Q9Y2K2 [extracellular] -> ADP [cytosol] + phosphoprotein [cytosol] | several | - | SIK3 | -
(No210) | pmet_HMR_9577 [cytosol] + 1.7361 prot_Q86SG6 [extracellular] -> ADP [cytosol] + phosphoprotein [cytosol] | several | - | NEK8 | -
(No211) | pmet_HMR_9577 [cytosol] + 1.7361 prot_O75676 [extracellular] -> ADP [cytosol] + phosphoprotein [cytosol] | several | - | RPS6KA4 | -
(No212) | pmet_HMR_9577 [cytosol] + 1.7361 prot_P54646 [extracellular] -> ADP [cytosol] + phosphoprotein [cytosol] | several | - | PRKAA2 | -
(No213) | pmet_HMR_9577 [cytosol] + 1.7361 prot_Q96PN8 [extracellular] -> ADP [cytosol] + phosphoprotein [cytosol] | several | - | TSSK3 | -
(No214) | pmet_HMR_9577 [cytosol] + 1.7361 prot_P49137 [extracellular] -> ADP [cytosol] + phosphoprotein [cytosol] | several | - | MAPKAPK2 | -
(No215) | pmet_HMR_9577 [cytosol] + 1.7361 prot_Q86Z02 [extracellular] -> ADP [cytosol] + phosphoprotein [cytosol] | several | - | HIPK1 | -
(No216) | pmet_HMR_9577 [cytosol] + 1.7361 prot_Q9NRP7 [extracellular] -> ADP [cytosol] + phosphoprotein [cytosol] | several | - | STK36 | -
(No217) | pmet_HMR_9577 [cytosol] + 1.7361 prot_Q9H093 [extracellular] -> ADP [cytosol] + phosphoprotein [cytosol] | several | - | NUAK2 | -
(No218) | pmet_HMR_9577 [cytosol] + 2.8058e-05 prot_P41743 [extracellular] -> ADP [cytosol] + phosphoprotein [cytosol] | several | - | PRKCI | -
(No219) | pmet_HMR_9577 [cytosol] + 1.7361 prot_Q9NRH2 [extracellular] -> ADP [cytosol] + phosphoprotein [cytosol] | several | - | SNRK | -
(No220) | pmet_HMR_9577 [cytosol] + 5.0505e-06 prot_Q05655 [extracellular] -> ADP [cytosol] + phosphoprotein [cytosol] | several | - | PRKCD | -
(No221) | pmet_HMR_9577 [cytosol] + 1.7361 prot_Q9UEE5 [extracellular] -> ADP [cytosol] + phosphoprotein [cytosol] | several | - | STK17A | -
(No222) | pmet_HMR_9577 [cytosol] + 1.7361 prot_Q00535 [extracellular] -> ADP [cytosol] + phosphoprotein [cytosol] | several | - | CDK5 | -
(No223) | pmet_HMR_9577 [cytosol] + 2.8058e-05 prot_Q14296 [extracellular] -> ADP [cytosol] + phosphoprotein [cytosol] | several | - | FASTK | -
(No224) | pmet_HMR_9577 [cytosol] + 5.0505e-06 prot_Q14680 [extracellular] -> ADP [cytosol] + phosphoprotein [cytosol] | several | - | MELK | -
(No225) | pmet_HMR_9577 [cytosol] + 1.7361 prot_Q86UX6 [extracellular] -> ADP [cytosol] + phosphoprotein [cytosol] | several | - | STK32C | -
(No226) | pmet_HMR_9577 [cytosol] + 1.7361 prot_Q13418 [extracellular] -> ADP [cytosol] + phosphoprotein [cytosol] | several | - | ILK | -
(No227) | pmet_HMR_9577 [cytosol] + 5.0505e-06 prot_P30291 [extracellular] -> ADP [cytosol] + phosphoprotein [cytosol] | several | - | WEE1 | -
(No228) | pmet_HMR_9577 [cytosol] + 0.00028345 prot_Q13164 [extracellular] -> ADP [cytosol] + phosphoprotein [cytosol] | several | - | MAPK7 | -
(No229) | pmet_HMR_9577 [cytosol] + 0.020042 prot_P53350 [extracellular] -> ADP [cytosol] + phosphoprotein [cytosol] | several | - | PLK1 | -
(No230) | pmet_HMR_9577 [cytosol] + 0.00099206 prot_Q9NYV4 [extracellular] -> ADP [cytosol] + phosphoprotein [cytosol] | several | - | CDK12 | -
(No231) | pmet_HMR_9577 [cytosol] + 1.7361 prot_O43293 [extracellular] -> ADP [cytosol] + phosphoprotein [cytosol] | several | - | DAPK3 | -
(No232) | pmet_HMR_9577 [cytosol] + 1.7361 prot_Q96C45 [extracellular] -> ADP [cytosol] + phosphoprotein [cytosol] | several | - | ULK4 | -
(No233) | pmet_HMR_9577 [cytosol] + 1.7361 prot_Q12851 [extracellular] -> ADP [cytosol] + phosphoprotein [cytosol] | several | - | MAP4K2 | -
(No234) | 0.003268 prot_Q96KB5 [extracellular] + pmet_HMR_9577 [cytosol] -> ADP [cytosol] + phosphoprotein [cytosol] | several | - | PBK | -
(No235) | pmet_HMR_9577 [cytosol] + 2.1368e-06 prot_Q8NB16 [extracellular] -> ADP [cytosol] + phosphoprotein [cytosol] | several | - | MLKL | -
(No236) | 0.003268 prot_Q02750 [extracellular] + pmet_HMR_9577 [cytosol] -> ADP [cytosol] + phosphoprotein [cytosol] | several | - | MAP2K1 | -
(No237) | pmet_HMR_9577 [cytosol] + 1.7361 prot_Q9HCP0 [extracellular] -> ADP [cytosol] + phosphoprotein [cytosol] | several | - | CSNK1G1 | -
(No238) | pmet_HMR_9577 [cytosol] + 1.7361 prot_O43683 [extracellular] -> ADP [cytosol] + phosphoprotein [cytosol] | several | - | BUB1 | -
(No239) | pmet_HMR_9577 [cytosol] + 0.0010684 prot_Q9Y2U5 [extracellular] -> ADP [cytosol] + phosphoprotein [cytosol] | several | - | MAP3K2 | -
(No240) | pmet_HMR_9577 [cytosol] + 1.7361 prot_Q9H0K1 [extracellular] -> ADP [cytosol] + phosphoprotein [cytosol] | several | - | SIK2 | -
(No241) | pmet_HMR_9577 [cytosol] + 0.00099206 prot_P06493 [extracellular] -> ADP [cytosol] + phosphoprotein [cytosol] | several | - | CDK1 | -
(No242) | pmet_HMR_9577 [cytosol] + 1.7361 prot_Q8N568 [extracellular] -> ADP [cytosol] + phosphoprotein [cytosol] | several | - | DCLK2 | -
(No243) | pmet_HMR_9577 [cytosol] + 2.8058e-05 prot_Q02156 [extracellular] -> ADP [cytosol] + phosphoprotein [cytosol] | several | - | PRKCE | -
(No244) | pmet_HMR_9577 [cytosol] + 1.7361 prot_Q6DT37 [extracellular] -> ADP [cytosol] + phosphoprotein [cytosol] | several | - | CDC42BPG | -
(No245) | pmet_HMR_9577 [cytosol] + 1.7361 prot_Q9NZJ5 [extracellular] -> ADP [cytosol] + phosphoprotein [cytosol] | several | - | EIF2AK3 | -
(No246) | pmet_HMR_9577 [cytosol] + 1.7361 prot_Q96S44 [extracellular] -> ADP [cytosol] + phosphoprotein [cytosol] | several | - | TP53RK | -
(No247) | pmet_HMR_9577 [cytosol] + 1.7361 prot_O95747 [extracellular] -> ADP [cytosol] + phosphoprotein [cytosol] | several | - | OXSR1 | -
(No248) | pmet_HMR_9577 [cytosol] + 0.0010684 prot_Q16584 [extracellular] -> ADP [cytosol] + phosphoprotein [cytosol] | several | - | MAP3K11 | -
(No249) | pmet_HMR_9577 [cytosol] + 0.020042 prot_Q9H4B4 [extracellular] -> ADP [cytosol] + phosphoprotein [cytosol] | several | - | PLK3 | -
(No250) | pmet_HMR_9577 [cytosol] + 1.7361 prot_Q13535 [extracellular] -> ADP [cytosol] + phosphoprotein [cytosol] | several | - | ATR | -
(No251) | pmet_HMR_9577 [cytosol] + 1.7361 prot_Q9UBS0 [extracellular] -> ADP [cytosol] + phosphoprotein [cytosol] | several | - | RPS6KB2 | -
(No252) | 5.291e-05 prot_P49760 [extracellular] + pmet_HMR_9577 [cytosol] -> ADP [cytosol] + phosphoprotein [cytosol] | several | - | CLK2 | -
(No253) | pmet_HMR_9577 [cytosol] + 1.7361 prot_O75385 [extracellular] -> ADP [cytosol] + phosphoprotein [cytosol] | several | - | ULK1 | -
(No254) | pmet_HMR_9577 [cytosol] + 1.7361 prot_P51812 [extracellular] -> ADP [cytosol] + phosphoprotein [cytosol] | several | - | RPS6KA3 | -
(No255) | pmet_HMR_9577 [cytosol] + 1.7361 prot_Q9BXA6 [extracellular] -> ADP [cytosol] + phosphoprotein [cytosol] | several | - | TSSK6 | -
(No256) | pmet_HMR_9577 [cytosol] + 1.7361 prot_O75460 [extracellular] -> ADP [cytosol] + phosphoprotein [cytosol] | several | - | ERN1 | -
(No257) | pmet_HMR_9577 [cytosol] + 1.7361 prot_O14976 [extracellular] -> ADP [cytosol] + phosphoprotein [cytosol] | several | - | GAK | -
(No258) | pmet_HMR_9577 [cytosol] + 1.7361 prot_Q96GD4 [extracellular] -> ADP [cytosol] + phosphoprotein [cytosol] | several | - | AURKB | -
(No259) | 5.291e-05 prot_P49761 [extracellular] + pmet_HMR_9577 [cytosol] -> ADP [cytosol] + phosphoprotein [cytosol] | several | - | CLK3 | -
(No260) | pmet_HMR_9577 [cytosol] + 1.7361 prot_Q13177 [extracellular] -> ADP [cytosol] + phosphoprotein [cytosol] | several | - | PAK2 | -
(No261) | pmet_HMR_9577 [cytosol] + 0.00028345 prot_Q8TD08 [extracellular] -> ADP [cytosol] + phosphoprotein [cytosol] | several | - | MAPK15 | -
(No262) | pmet_HMR_9577 [cytosol] + 1.7361 prot_P53671 [extracellular] -> ADP [cytosol] + phosphoprotein [cytosol] | several | - | LIMK2 | -
(No263) | pmet_HMR_9577 [cytosol] + 2.8058e-05 prot_Q8IU85 [extracellular] -> ADP [cytosol] + phosphoprotein [cytosol] | several | - | CAMK1D | -
(No264) | pmet_HMR_9577 [cytosol] + 1.7361 prot_P57078 [extracellular] -> ADP [cytosol] + phosphoprotein [cytosol] | several | - | RIPK4 | -
(No265) | pmet_HMR_9577 [cytosol] + 1.7361 prot_Q9UHD2 [extracellular] -> ADP [cytosol] + phosphoprotein [cytosol] | several | - | TBK1 | -
(No266) | pmet_HMR_9577 [cytosol] + 1.7361 prot_O96017 [extracellular] -> ADP [cytosol] + phosphoprotein [cytosol] | several | - | CHEK2 | -
(No267) | pmet_HMR_9577 [cytosol] + 1.7361 prot_P51817 [extracellular] -> ADP [cytosol] + phosphoprotein [cytosol] | several | - | PRKX | -
(No268) | pmet_HMR_9577 [cytosol] + 1.7361 prot_P51617 [extracellular] -> ADP [cytosol] + phosphoprotein [cytosol] | several | - | IRAK1 | -
(No269) | 1.7361 prot_Q9UPE1 [extracellular] + pmet_HMR_9577 [cytosol] -> ADP [cytosol] + phosphoprotein [cytosol] | several | - | SRPK3 | -
(No270) | pmet_HMR_9577 [cytosol] + 0.00099206 prot_Q15131 [extracellular] -> ADP [cytosol] + phosphoprotein [cytosol] | several | - | CDK10 | -
(No271) | pmet_HMR_9577 [cytosol] + 0.00028345 prot_Q15759 [extracellular] -> ADP [cytosol] + phosphoprotein [cytosol] | several | - | MAPK11 | -
(No272) | pmet_HMR_9577 [cytosol] + 1.7361 prot_P11274 [extracellular] -> ADP [cytosol] + phosphoprotein [cytosol] | several | - | BCR | -
(No273) | pmet_HMR_9577 [cytosol] + 0.00028345 prot_P53778 [extracellular] -> ADP [cytosol] + phosphoprotein [cytosol] | several | - | MAPK12 | -
(No274) | pmet_HMR_9577 [cytosol] + 2.1368e-06 prot_P31321 [extracellular] -> ADP [cytosol] + phosphoprotein [cytosol] | several | - | PRKAR1B | -
(No275) | pmet_HMR_9577 [cytosol] + 1.7361 prot_Q99570 [extracellular] -> ADP [cytosol] + phosphoprotein [cytosol] | several | - | PIK3R4 | -
(No276) | pmet_HMR_9577 [cytosol] + 1.7361 prot_P53355 [extracellular] -> ADP [cytosol] + phosphoprotein [cytosol] | several | - | DAPK1 | -
(No277) | pmet_HMR_9577 [cytosol] + 0.0010684 prot_Q99683 [extracellular] -> ADP [cytosol] + phosphoprotein [cytosol] | several | - | MAP3K5 | -
(No278) | pmet_HMR_9577 [cytosol] + 1.7361 prot_Q9NWZ3 [extracellular] -> ADP [cytosol] + phosphoprotein [cytosol] | several | - | IRAK4 | -
(No279) | pmet_HMR_9577 [cytosol] + 1.7361 prot_Q86V86 [extracellular] -> ADP [cytosol] + phosphoprotein [cytosol] | several | - | PIM3 | -
(No280) | pmet_HMR_9577 [cytosol] + 1.7361 prot_Q9UKI8 [extracellular] -> ADP [cytosol] + phosphoprotein [cytosol] | several | - | TLK1 | -
(No281) | pmet_HMR_9577 [cytosol] + 1.7361 prot_Q9UEW8 [extracellular] -> ADP [cytosol] + phosphoprotein [cytosol] | several | - | STK39 | -
(No282) | pmet_HMR_9577 [cytosol] + 1.7361 prot_Q9Y5S2 [extracellular] -> ADP [cytosol] + phosphoprotein [cytosol] | several | - | CDC42BPB | -
(No283) | pmet_HMR_9577 [cytosol] + 0.0010684 prot_Q99759 [extracellular] -> ADP [cytosol] + phosphoprotein [cytosol] | several | - | MAP3K3 | -
(No284) | pmet_HMR_9577 [cytosol] + 2.8058e-05 prot_Q13873 [extracellular] -> ADP [cytosol] + phosphoprotein [cytosol] | several | - | BMPR2 | -
(No285) | pmet_HMR_9577 [cytosol] + 1.7361 prot_P49842 [extracellular] -> ADP [cytosol] + phosphoprotein [cytosol] | several | - | WHR1 | -
(No286) | pmet_HMR_9577 [cytosol] + 2.1368e-06 prot_P67870 [extracellular] -> ADP [cytosol] + phosphoprotein [cytosol] | several | - | CSNK2B | -
(No287) | pmet_HMR_9577 [cytosol] + 1.7361 prot_Q9Y2H1 [extracellular] -> ADP [cytosol] + phosphoprotein [cytosol] | several | - | STK38L | -
(No288) | pmet_HMR_9577 [cytosol] + 1.7361 prot_P49674 [extracellular] -> ADP [cytosol] + phosphoprotein [cytosol] | several | - | CSNK1E | -
(No289) | pmet_HMR_9577 [cytosol] + 0.00099206 prot_P21127 [extracellular] -> ADP [cytosol] + phosphoprotein [cytosol] | several | - | CDK11B | -
(No290) | pmet_HMR_9577 [cytosol] + 0.00099206 prot_Q00526 [extracellular] -> ADP [cytosol] + phosphoprotein [cytosol] | several | - | CDK3 | -
(No291) | pmet_HMR_9577 [cytosol] + 1.7361 prot_P78527 [extracellular] -> ADP [cytosol] + phosphoprotein [cytosol] | several | - | PRKDC | -
(No292) | pmet_HMR_9577 [cytosol] + 2.8058e-05 prot_Q14164 [extracellular] -> ADP [cytosol] + phosphoprotein [cytosol] | several | - | IKBKE | -
(No51) | pmet_HMR_9578 [cytosol] + 1.634e-06 prot_O14595 [extracellular] -> [protein] [cytosol] + Pi [cytosol] | several | - | CTDSP2 | -
(No52) | pmet_HMR_9578 [cytosol] + 2.8607e-07 prot_P41236 [extracellular] -> [protein] [cytosol] + Pi [cytosol] | several | - | PPP1R2 | -
(No53) | pmet_HMR_9578 [cytosol] + 1.634e-06 prot_P36873 [extracellular] -> [protein] [cytosol] + Pi [cytosol] | several | - | PPP1CC | -
(No54) | 1.0767e-06 prot_Q4G0W2 [extracellular] + pmet_HMR_9578 [cytosol] -> [protein] [cytosol] + Pi [cytosol] | several | - | DUSP28 | -
(No55) | pmet_HMR_9578 [cytosol] + 1.634e-06 prot_P62140 [extracellular] -> [protein] [cytosol] + Pi [cytosol] | several | - | PPP1CB | -
(No56) | pmet_HMR_9578 [cytosol] + 1.634e-06 prot_Q96HS1 [extracellular] -> [protein] [cytosol] + Pi [cytosol] | several | - | PGAM5 | -